Lactobacillus rhamnosus strain 784_LRHA (Tjmoutinho/Lactobacillus): Pyrimidine metabolism
Organism: Lacticaseibacillus rhamnosus
45 reactions and 38 genes.
The model file names no subsystems; reactions are grouped by the subsystem or pathway that their identifiers have in BiGG, VMH, KEGG or MetaCyc, so a group may be only a fragment of its pathway.

- ATP + CMP + H+ <=> ADP + CDP in the cytosol. ATP:CMP phosphotransferase (EC 2.7.4.14, 2.7.4.25), encoded by 47715__SBML_DOTpSBML_DOT__peg_._564.
- CDP + trdrd => H2O + dCDP + trdox in the cytosol. 2'-Deoxycytidine diphosphate:oxidized-thioredoxin 2'-oxidoreductase (EC 1.17.4.1), encoded by 47715__SBML_DOTpSBML_DOT__peg_._1091 and 47715__SBML_DOTpSBML_DOT__peg_._2909 and 47715__SBML_DOTpSBML_DOT__peg_._2910.
- ATP + dCDP <=> ADP + dCTP in the cytosol. ATP:dCDP phosphotransferase (EC 2.7.4.6), encoded by 47715__SBML_DOTpSBML_DOT__peg_._1101.
- 2 H2O + dCTP <=> PPi + NH3 + H+ + dUMP in the cytosol. dCTP aminohydrolase (dUMP-forming) (EC 3.5.4.30), encoded by 47715__SBML_DOTpSBML_DOT__peg_._2957.
- ATP + Deoxyuridine <=> ADP + H+ + dUMP in the cytosol. ATP:deoxyuridine 5'-phosphotransferase (EC 2.7.1.21), encoded by 47715__SBML_DOTpSBML_DOT__peg_._2499.
- ATP + H+ + dUMP <=> ADP + dUDP in the cytosol. ATP:dUMP phosphotransferase (EC 2.7.4.4, 2.7.4.9), encoded by 47715__SBML_DOTpSBML_DOT__peg_._2727.
- ATP + dUDP <=> ADP + dUTP in the cytosol. ATP:dUDP phosphotransferase (EC 2.7.4.6), encoded by 47715__SBML_DOTpSBML_DOT__peg_._1101.
- H2O + dUTP => PPi + 2 H+ + dUMP in the cytosol. dUTP nucleotidohydrolase (EC 3.6.1.19, 3.6.1.23), encoded by 47715__SBML_DOTpSBML_DOT__peg_._446 or 47715__SBML_DOTpSBML_DOT__peg_._1272.
- 5-10-Methylenetetrahydrofolate + dUMP => dTMP + Dihydrofolate in the cytosol. 5,10-Methylenetetrahydrofolate:dUMP C-methyltransferase (EC 2.1.1.45), encoded by 47715__SBML_DOTpSBML_DOT__peg_._573.
- ATP + Thymidine <=> ADP + H+ + dTMP in the cytosol. ATP:thymidine 5'-phosphotransferase (EC 2.7.1.21), encoded by 47715__SBML_DOTpSBML_DOT__peg_._2499.
- ATP + H+ + dTMP <=> ADP + dTDP in the cytosol. ATP:dTMP phosphotransferase (EC 2.7.4.12, 2.7.4.13, 2.7.4.9), encoded by 47715__SBML_DOTpSBML_DOT__peg_._2545.
- ATP + dTDP <=> ADP + TTP in the cytosol. ATP:dTDP phosphotransferase (EC 2.7.4.6), encoded by 47715__SBML_DOTpSBML_DOT__peg_._1101.
- ATP + H+ + dCMP <=> ADP + dCDP in the cytosol. ATP:dCMP phosphotransferase (EC 2.7.4.14, 2.7.4.25), encoded by 47715__SBML_DOTpSBML_DOT__peg_._564.
- NADPH + H+ + trdox <=> NADP + trdrd in the cytosol. NADPH:oxidized-thioredoxin oxidoreductase (EC 1.6.4.5, 1.8.1.9), encoded by 47715__SBML_DOTpSBML_DOT__peg_._1864 or 47715__SBML_DOTpSBML_DOT__peg_._867.
- CTP + trdrd => H2O + dCTP + trdox in the cytosol. 2'-Deoxyuridine 5'-triphosphate:oxydized-thioredoxin 2'-oxidoreductase (EC 1.17.4.2), encoded by 47715__SBML_DOTpSBML_DOT__peg_._1055.
- UTP + trdrd => H2O + dUTP + trdox in the cytosol. 2'-Deoxyuridine 5'-triphosphate:oxydized-thioredoxin 2'-oxidoreductase (EC 1.17.4.2), encoded by 47715__SBML_DOTpSBML_DOT__peg_._1055.
- UDP + trdrd => H2O + dUDP + trdox in the cytosol. 2'-Deoxyuridine 5'-diphosphate:oxidized-thioredoxin 2'-oxidoreductase (EC 1.17.4.1), encoded by 47715__SBML_DOTpSBML_DOT__peg_._1091 and 47715__SBML_DOTpSBML_DOT__peg_._2909 and 47715__SBML_DOTpSBML_DOT__peg_._2910.
- ATP + CDP <=> ADP + CTP in the cytosol. ATP:CDP phosphotransferase (EC 2.7.4.6), encoded by 47715__SBML_DOTpSBML_DOT__peg_._1101.
- ATP + NH3 + UTP <=> ADP + Phosphate + CTP + 2 H+ in the cytosol. UTP:ammonia ligase(ADP-forming) (EC 6.3.4.2), encoded by 47715__SBML_DOTpSBML_DOT__peg_._1662 or 47715__SBML_DOTpSBML_DOT__peg_._1820.
- H2O + H+ + dCMP => NH3 + dUMP in the cytosol. dCMP aminohydrolase (EC 3.5.4.12), encoded by 47715__SBML_DOTpSBML_DOT__peg_._2922.
- H2O + S-Dihydroorotate <=> H+ + N-Carbamoyl-L-aspartate in the cytosol. (S)-Dihydroorotate amidohydrolase (EC 3.5.2.3), encoded by 47715__SBML_DOTpSBML_DOT__peg_._1342.
- ITP + Cytidine <=> CMP + H+ + IDP in the cytosol. ITP:cytidine 5'-phosphotransferase (EC 2.7.1.48), encoded by 47715__SBML_DOTpSBML_DOT__peg_._564.
- ITP + Uridine <=> H+ + IDP + UMP in the cytosol. ITP:uridine 5'-phosphotransferase (EC 2.7.1.48), encoded by 47715__SBML_DOTpSBML_DOT__peg_._387.
- GTP + Uridine <=> GDP + H+ + UMP in the cytosol. GTP:uridine 5'-phosphotransferase (EC 2.7.1.48), encoded by 47715__SBML_DOTpSBML_DOT__peg_._387.
- ATP + H+ + UMP <=> ADP + UDP in the cytosol. ATP:UMP phosphotransferase (EC 2.7.4.14, 2.7.4.22, 2.7.4.4), encoded by 47715__SBML_DOTpSBML_DOT__peg_._1516 or 47715__SBML_DOTpSBML_DOT__peg_._2727.
- ATP + Uridine <=> ADP + H+ + UMP in the cytosol. ATP:uridine 5'-phosphotransferase (EC 2.7.1.48), encoded by 47715__SBML_DOTpSBML_DOT__peg_._387.
- GTP + Cytidine <=> GDP + CMP + H+ in the cytosol. GTP:cytidine 5'-phosphotransferase (EC 2.7.1.-, 2.7.1.48), encoded by 47715__SBML_DOTpSBML_DOT__peg_._387.
- H2O + 2',3'-Cyclic CMP => H+ + 3'-CMP in the cytosol. 2',3'-Cyclic CMP 3'-nucleotidohydrolase (EC 3.1.4.16), encoded by 47715__SBML_DOTpSBML_DOT__peg_._546.
- H2O + 2',3'-Cyclic UMP => H+ + 3'-UMP in the cytosol. 2',3'-Cyclic UMP 3'-nucleotidohydrolase (EC 3.1.4.16), encoded by 47715__SBML_DOTpSBML_DOT__peg_._546.
- H2O + 2 ATP + L-Glutamine + H2CO3 => 2 ADP + Phosphate + L-Glutamate + 2 H+ + Carbamoylphosphate in the cytosol. hydrogen-carbonate:L-glutamine amido-ligase (ADP-forming, carbamate-phosphorylating) (EC 6.3.5.5), encoded by 47715__SBML_DOTpSBML_DOT__peg_._1340 and 47715__SBML_DOTpSBML_DOT__peg_._1341.
- L-Aspartate + Carbamoylphosphate => Phosphate + H+ + N-Carbamoyl-L-aspartate in the cytosol. Carbamoyl-phosphate:L-aspartate carbamoyltransferase (EC 2.1.3.2), encoded by 47715__SBML_DOTpSBML_DOT__peg_._1343.
- ATP + Cytidine <=> ADP + CMP + H+ in the cytosol. ATP:cytidine 5'-phosphotransferase (EC 2.7.1.-, 2.7.1.213, 2.7.1.48), encoded by 47715__SBML_DOTpSBML_DOT__peg_._387.
- H2O + H+ + Deoxycytidine => NH3 + Deoxyuridine in the cytosol. Deoxycytidine aminohydrolase (EC 3.5.4.14, 3.5.4.5), encoded by 47715__SBML_DOTpSBML_DOT__peg_._2957 or 47715__SBML_DOTpSBML_DOT__peg_._2736.
- Phosphate + Deoxyuridine <=> Uracil + deoxyribose-1-phosphate in the cytosol. deoxyuridine:orthophosphate 2-deoxy-D-ribosyltransferase (EC 2.4.2.1, 2.4.2.23, 2.4.2.3), encoded by 47715__SBML_DOTpSBML_DOT__peg_._2177 or 47715__SBML_DOTpSBML_DOT__peg_._2469.
- Uracil + ribose-5-phosphate => H2O + Pseudouridine 5'-phosphate in the cytosol. uracil hydro-lyase (adding D-ribose 5-phosphate;pseudouridine-5'-phosphate-forming) (EC 3.2.-.-, 4.2.1.70), encoded by 47715__SBML_DOTpSBML_DOT__peg_._1255 and 47715__SBML_DOTpSBML_DOT__peg_._1347 and 47715__SBML_DOTpSBML_DOT__peg_._558.
- Uracil + PRPP => PPi + H+ + UMP in the cytosol. UMP:diphosphate phospho-alpha-D-ribosyltransferase (EC 2.4.2.9), encoded by 47715__SBML_DOTpSBML_DOT__peg_._1345 and 47715__SBML_DOTpSBML_DOT__peg_._2505.
- Phosphate + Uridine <=> Uracil + Ribose 1-phosphate in the cytosol. Uridine:phosphate alpha-D-ribosyltransferase (EC 2.4.2.2, 2.4.2.3), encoded by 47715__SBML_DOTpSBML_DOT__peg_._2469 or 47715__SBML_DOTpSBML_DOT__peg_._1913.
- Phosphate + Cytidine <=> Cytosine + Ribose 1-phosphate in the cytosol. Cytidine:orthophosphate alpha-D-ribosyltransferase (EC 2.4.2.2), encoded by 47715__SBML_DOTpSBML_DOT__peg_._2469.
- O2 + S-Dihydroorotate => H2O2 + Orotate in the cytosol. (S)-dihydroorotate:fumarate oxidoreductase (EC 1.3.3.1, 1.3.98.1), encoded by 47715__SBML_DOTpSBML_DOT__peg_._215.
- PRPP + Orotate => PPi + H+ + Orotidylic acid in the cytosol. Orotidine-5'-phosphate:diphosphate phospho-alpha-D-ribosyl-transferase (EC 2.4.2.10), encoded by 47715__SBML_DOTpSBML_DOT__peg_._1337 or 47715__SBML_DOTpSBML_DOT__peg_._846.
- H+ + Orotidylic acid => CO2 + UMP in the cytosol. orotidine-5'-phosphate carboxy-lyase (UMP-forming) (EC 4.1.1.23), encoded by 47715__SBML_DOTpSBML_DOT__peg_._1338.
- H2O + H+ + Cytidine => NH3 + Uridine in the cytosol. Cytidine aminohydrolase (EC 3.5.4.5), encoded by 47715__SBML_DOTpSBML_DOT__peg_._2957 or 47715__SBML_DOTpSBML_DOT__peg_._2736.
- ATP + UDP <=> ADP + UTP in the cytosol. ATP:UDP phosphotransferase (EC 2.7.4.6), encoded by 47715__SBML_DOTpSBML_DOT__peg_._1101.
- H2O + ATP + L-Glutamine + UTP => ADP + Phosphate + L-Glutamate + CTP + 2 H+ in the cytosol. UTP:L-glutamine amido-ligase (ADP-forming) (EC 6.3.4.2), encoded by 47715__SBML_DOTpSBML_DOT__peg_._1662 or 47715__SBML_DOTpSBML_DOT__peg_._1820.
- UTP + Cytidine <=> UDP + CMP + H+ in the cytosol. UTP:cytidine 5'-phosphotransferase (EC 2.7.1.48), encoded by 47715__SBML_DOTpSBML_DOT__peg_._387.